Cardiolipin Biosynthesis CL(14:0/16:0/22:5(7Z,10Z,13Z,16Z,19Z)/20:4(5Z,8Z,11Z,14Z)) (PW201645)

Organism: Homo sapiens
Category: Metabolic

Summary
Cardiolipin (CL) is an important component of the inner mitochondrial membrane where it constitutes about 20% of the total lipid composition. It is essential for the optimal function of numerous enzymes that are involved in mitochondrial energy metabolism (Wikipedia). Cardiolipin biosynthesis occurs mainly in the mitochondria, but there also exists an alternative synthesis route for CDP-diacylglycerol that takes place in the endoplasmic reticulum. This second route may supplement this pathway. All membrane-localized enzymes are coloured dark green in the image. First, dihydroxyacetone phosphate (or glycerone phosphate) from glycolysis is used by the cytosolic enzyme glycerol-3-phosphate dehydrogenase [NAD(+)] to synthesize sn-glycerol 3-phosphate. Second, the mitochondrial outer membrane enzyme glycerol-3-phosphate acyltransferase esterifies an acyl-group to the sn-1 position of sn-glycerol 3-phosphate to form 1-acyl-sn-glycerol 3-phosphate (lysophosphatidic acid or LPA). Third, the enzyme 1-acyl-sn-glycerol-3-phosphate acyltransferase converts LPA into phosphatidic acid (PA or 1,2-diacyl-sn-glycerol 3-phosphate) by esterifying an acyl-group to the sn-2 position of the glycerol backbone. PA is then transferred to the inner mitochondrial membrane to continue cardiolipin synthesis. Fourth, magnesium-dependent phosphatidate cytidylyltransferase catalyzes the conversion of PA into CDP-diacylglycerol. Fifth, CDP-diacylglycerol--glycerol-3-phosphate 3-phosphatidyltransferase synthesizes phosphatidylglycerophosphate (PGP). Sixth, phosphatidylglycerophosphatase and protein-tyrosine phosphatase dephosphorylates PGP to form phosphatidylglycerol (PG). Last, cardiolipin synthase catalyzes the synthesis of cardiolipin by transferring a phosphatidyl group from a second CDP-diacylglycerol to PG. It requires a divalent metal cation cofactor.

Proteins
Glycerol-3-phosphate dehydrogenase [NAD(+)], cytoplasmic (GPD1, P21695); 1-Acyl-sn-glycerol-3-phosphate acyltransferase epsilon (AGPAT5, Q9NUQ2); Phosphatidate cytidylyltransferase 2 (CDS2, O95674); CDP-diacylglycerol--glycerol-3-phosphate 3-phosphatidyltransferase, mitochondrial (PGS1, Q32NB8); Phosphatidylglycerophosphatase and protein-tyrosine phosphatase 1 (PTPMT1, Q8WUK0); Cardiolipin synthase (CRLS1, Q9UJA2); Glycerol-3-phosphate acyltransferase

Genes in the diagram
GPAM

Metabolites
CDP-DG(14:0/16:0); CDP-DG(22:5(7Z,10Z,13Z,16Z,19Z)/20:4(5Z,8Z,11Z,14Z)); Coenzyme A; Cytidine monophosphate; Cytidine triphosphate; Dihydroxyacetone phosphate; Glycerol 3-phosphate; Hydrogen Ion; LysoPA(14:0/0:0); NAD; NADH; PA(14:0/16:0); PG(16:0/16:0); PGP(14:0/16:0); Phosphate; Pyrophosphate; Tetradecanoyl-CoA ; Water

Reactions among these elements
1. Dihydroxyacetone phosphate + NADH => Glycerol 3-phosphate + NAD; catalysed by Glycerol-3-phosphate dehydrogenase [NAD(+)], cytoplasmic (GPD1)
2. CDP-DG(14:0/16:0) + Glycerol 3-phosphate => PGP(14:0/16:0) + Cytidine monophosphate; catalysed by CDP-diacylglycerol--glycerol-3-phosphate 3-phosphatidyltransferase, mitochondrial
3. Tetradecanoyl-CoA  + Glycerol 3-phosphate => Coenzyme A + LysoPA(14:0/0:0); catalysed by Glycerol-3-phosphate acyltransferase (GPAM), glycerol-3-phosphate acyltransferase

References
PMID 16678169, PMID 21173190, PMID 22409430, PMID 16460752